One subsystem of Alcanivorax-pacificus (paromita98/RECONSTRUCTION-OF-GENOME-SCALE-METABOLIC-MODEL), a genome-scale metabolic model of Isoalcanivorax pacificus: 12 reactions.

1. sn-Glycero-3-phosphocholine glycerophosphohydrolase, EC 3.1.4.46
   H2O + Glycerophosphocholine => H+ + Choline + Glycerol-3-phosphate  (cytosol)

2. glycerol-3-phosphate dehydrogenase (menaquinone 7), EC 1.1.5.3
   Glycerol-3-phosphate + Menaquinone 7 => Glycerone-phosphate + mql7  (cytosol)

3. sn-glycerol 3-phosphate:ubiquinone-8 oxidoreductase, EC 1.1.5.3
   Glycerol-3-phosphate + Ubiquinone-8 => Glycerone-phosphate + Ubiquinol-8  (cytosol)

4. glycerol-3-phosphate dehydrogenase (menaquinone-8), EC 1.1.5.3
   Glycerol-3-phosphate + Menaquinone 8 => Glycerone-phosphate + Menaquinol 8  (cytosol)

5. anaerobic glycerol-3-phosphate dehydrogenase, EC 1.1.5.3
   Glycerol-3-phosphate + 2-Demethylmenaquinone 8 => Glycerone-phosphate + 2-Demethylmenaquinol 8  (cytosol)

6. glycerol-3-phosphate dehydrogenase (methylmenaquinone 7), EC 1.1.5.3
   Glycerol-3-phosphate + methylmenaquinone 7 => Glycerone-phosphate + methymenaquinol 7  (cytosol)

7. sn-glycerol 3-phosphate:ubiquinone oxidoreductase, EC 1.1.5.3
   Glycerol-3-phosphate + Q => Glycerone-phosphate + QH2  (cytosol)

8. sn-glycerol 3-phosphate:quinone oxidoreductase, EC 1.1.5.3
   Glycerol-3-phosphate + Chinone => Glycerone-phosphate + Quinol  (cytosol)

9. 1-(sn-glycero-3-phospho)-1D-myo-inositol glycerophosphohydrolase, EC 3.1.4.46
   H2O + sn-glycero-3-Phospho-1-inositol => H+ + Glycerol-3-phosphate + L-Inositol  (cytosol)

10. sn-Glycero-3-phosphoethanolamine glycerophosphohydrolase, EC 3.1.4.46
   H2O + Glycerophosphoethanolamine => H+ + Glycerol-3-phosphate + Aminoethanol  (cytosol)

11. Glycerophosphodiester phosphodiesterase (Glycerophosphoserine), EC 3.1.4.46
   H2O + Glycerophosphoserine => H+ + L-Serine + Glycerol-3-phosphate  (cytosol)

12. Glycerophosphodiester phosphodiesterase (Glycerophosphoglycerol), EC 3.1.4.46
   H2O + Glycerophosphoglycerol => H+ + Glycerol-3-phosphate + Glycerol  (cytosol)

Subsystem: glycerophosphodiester degradation